Phenylalanine, tyrosine and tryptophan biosynthesis in Saccharomyces cerevisiae S288C
Subsystem of Model Exported from COBRA Toolbox (hongzhonglu/yeast_GEM_multi_omics_analysis), a genome-scale metabolic model of Saccharomyces cerevisiae S288C. It holds 21 reactions and 14 genes.

1. 2-deoxy-D-arabino-heptulosonate 7-phosphate synthetase (r_0020)
   D-erythrose 4-phosphate + H2O + phosphoenolpyruvate -> 7-phospho-2-dehydro-3-deoxy-D-arabino-heptonic acid + phosphate  (cytoplasm)
   Genes: ARO3 [YDR035W] or ARO4 [YBR249C]

2. 3-deoxy-D-arabino-heptulosonate 7-phosphate synthetase (r_0042)
   D-erythrose 4-phosphate + H2O + phosphoenolpyruvate -> 7-phospho-2-dehydro-3-deoxy-D-arabino-heptonic acid + phosphate  (cytoplasm)
   Genes: ARO4 [YBR249C] or ARO3 [YDR035W]

3. 3-dehydroquinate synthase (r_0040)
   7-phospho-2-dehydro-3-deoxy-D-arabino-heptonic acid -> 3-dehydroquinate + phosphate  (cytoplasm)
   Genes: ARO1 [YDR127W]

4. 3-dehydroquinate dehydratase (r_0039)
   3-dehydroquinate -> 3-dehydroshikimate + H2O  (cytoplasm)
   Genes: ARO1 [YDR127W]

5. shikimate dehydrogenase (r_0996)
   3-dehydroshikimate + H+ + NADPH -> NADP(+) + shikimate  (cytoplasm)
   Genes: ARO1 [YDR127W]

6. prephenate dehydrogenase (NADP) (r_0939)
   NADP(+) + prephenate -> 3-(4-hydroxyphenyl)pyruvate + carbon dioxide + NADPH  (cytoplasm)
   Genes: TYR1 [YBR166C]

7. tyrosine transaminase (r_2119)
   3-(4-hydroxyphenyl)pyruvate + L-alanine <-> L-tyrosine + pyruvate  (cytoplasm)
   Genes: ARO9 [YHR137W]

8. phenylalanine transaminase (r_2117)
   L-phenylalanine + pyruvate <-> keto-phenylpyruvate + L-alanine  (cytoplasm)
   Genes: ARO9 [YHR137W]
   Note: MetaNetX ID curated (PR #220) | KEGG ID curated (PR #220)

9. phenylalanine transaminase (r_0851)
   2-oxoglutarate + L-phenylalanine <-> keto-phenylpyruvate + L-glutamate  (cytoplasm)
   Genes: ARO8 [YGL202W]
   Note: MetaNetX ID curated (PR #220)

10. tryptophan transaminase (r_2118)
   keto-phenylpyruvate + L-tryptophan -> indole-3-pyruvate + L-phenylalanine  (cytoplasm)
   Genes: ARO9 [YHR137W]

11. shikimate kinase (r_0997)
   ATP + shikimate -> 3-phosphoshikimic acid + ADP + H+  (cytoplasm)
   Genes: ARO1 [YDR127W]

12. 3-phosphoshikimate 1-carboxyvinyltransferase (r_0065)
   3-phosphoshikimic acid + phosphoenolpyruvate -> 5-O-(1-carboxyvinyl)-3-phosphoshikimic acid + phosphate  (cytoplasm)
   Genes: ARO1 [YDR127W]

13. chorismate synthase (r_0279)
   5-O-(1-carboxyvinyl)-3-phosphoshikimic acid -> chorismate + phosphate  (cytoplasm)
   Genes: ARO2 [YGL148W]

14. anthranilate synthase (r_0203)
   chorismate + L-glutamine -> anthranilate + H+ + L-glutamate + pyruvate  (cytoplasm)
   Genes: TRP2 [YER090W] and TRP3 [YKL211C]

15. anthranilate phosphoribosyltransferase (r_0202)
   anthranilate + PRPP -> diphosphate + N-(5-phospho-beta-D-ribosyl)anthranilate  (cytoplasm)
   Genes: TRP4 [YDR354W]

16. phosphoribosylanthranilate isomerase (r_0913)
   N-(5-phospho-beta-D-ribosyl)anthranilate -> 1-(2-carboxyphenylamino)-1-deoxy-D-ribulose 5-phosphate  (cytoplasm)
   Genes: TRP1 [YDR007W]

17. indole-3-glycerol-phosphate synthase (r_0566)
   1-(2-carboxyphenylamino)-1-deoxy-D-ribulose 5-phosphate + H+ -> 1-C-(indol-3-yl)glycerol 3-phosphate + carbon dioxide + H2O  (cytoplasm)
   Genes: TRP3 [YKL211C]

18. tryptophan synthase (indoleglycerol phosphate) (r_1055)
   1-C-(indol-3-yl)glycerol 3-phosphate + L-serine -> glyceraldehyde 3-phosphate + H2O + L-tryptophan  (cytoplasm)
   Genes: TRP5 [YGL026C]

19. tryptophan transaminase (r_1056)
   2-oxoglutarate + L-tryptophan -> indole-3-pyruvate + L-glutamate  (cytoplasm)
   Genes: ARO8 [YGL202W]

20. chorismate mutase (r_0278)
   chorismate -> prephenate  (cytoplasm)
   Genes: ARO7 [YPR060C]

21. prephenate dehydratase (r_0938)
   H+ + prephenate -> carbon dioxide + H2O + keto-phenylpyruvate  (cytoplasm)
   Genes: PHA2 [YNL316C]
   Note: MetaNetX ID curated (PR #220)

Genes: ARO3, ARO4, ARO1, TRP4, TRP2, TRP3, ARO7, ARO2, ARO8, TRP1, PHA2, TYR1, TRP5, ARO9